Path2Models BMID000000140669: Reactions with no subsystem (part 2 of 6)
Organism: Acaryochloris marina (strain MBIC 11017)
832 reactions and 810 genes.

- a 3-oxo-glutaryl-[acp] methyl ester + CoA + CO(2) <-> a malonyl-[acp] + malonyl-CoA methyl ester in the intracellular. MNXR62388_i (EC 2.3.1.180), no gene assigned.
- a 3-oxo-cis-vaccenoyl-[acp] + CO(2) + holo-[acyl-carrier protein] <-> a palmitoleoyl-[acp] + a malonyl-[acp] in the intracellular. MNXR36778_i (EC 2.3.1.179), no gene assigned.
- H2O + a palmitoleoyl-[acp] <-> H(+) + holo-[acyl-carrier protein] + palmitoleate in the intracellular. MNXR37888_i (EC 3.1.2.14), no gene assigned.
- a 1,2-diacylglycerol-3-phosphate + holo-[acyl-carrier protein] <-> 1-acyl-sn-glycerol 3-phosphate + acyl-[acyl-carrier protein] in the intracellular. acyl-ACP:1-acyl-sn-glycerol-3-phosphate 2-O-acyltransferase (EC 2.3.1.51), encoded by MetaCyc_GCZJ_3502_MONOMER.
- a 1,2-diacylglycerol-3-phosphate + holo-[acyl-carrier protein] <-> 1-acyl-sn-glycerol 3-phosphate + a 2,3,4-saturated fatty acyl-[acp] in the intracellular. MNXR63931_i (EC 2.3.1.51), no gene assigned.
- sn-glycerol 3-phosphate(2-) + acyl-[acyl-carrier protein] <-> 1-acyl-sn-glycerol 3-phosphate + holo-[acyl-carrier protein] in the intracellular. acyl-ACP:sn-glycerol-3-phosphate 1-O-acyltransferase (EC 2.3.1.15), encoded by MetaCyc_GCZJ_645_MONOMER.
- H(+) + UDP-2,3-bis(3-hydroxytetradecanoyl)-D-glucosamine(2-) + holo-[acyl-carrier protein] <-> UDP-3-O-[(3R)-3-hydroxytetradecanoyl]-D-glucosamine(1-) + an (3R)-3-hydroxymyristoyl-[acp] in the intracellular. MNXR38093_i (EC 2.3.1.191), encoded by MetaCyc_GCZJ_1338_MONOMER.
- H2O + a trans tetradec-2-enoyl-[acp] <-> an (3R)-3-hydroxymyristoyl-[acp] in the intracellular. MNXR23879_i (EC 4.2.1.59), no gene assigned.
- H(+) + NADPH + a 3-oxo-myristoyl-[acp] <-> NADP(+) + an (3R)-3-hydroxymyristoyl-[acp] in the intracellular. MNXR23878_i (EC 1.1.1.100), encoded by MetaCyc_GCZJ_5622_MONOMER or MetaCyc_GCZJ_6127_MONOMER or MetaCyc_GCZJ_6348_MONOMER.
- 1-pyrroline-3-hydroxy-5-carboxylate + NADP(+) + 2 H2O <-> NADPH + H(+) + 4-hydroxy-L-glutamate: C5H8NO5 in the intracellular. RXN-14050, encoded by MetaCyc_GCZJ_7378_MONOMER.
- 2 H(+) + riboflavin + NADPH <-> H(+) + reduced riboflavin + NADP(+) in the intracellular. reduced-riboflavin:NADP+ oxidoreductase (EC 1.5.1.30, 1.5.1.41), encoded by MetaCyc_GCZJ_790_MONOMER or MetaCyc_GCZJ_2542_MONOMER or MetaCyc_GCZJ_3238_MONOMER or MetaCyc_GCZJ_5916_MONOMER.
- a quinone + NADPH <-> NADP(+) + semiquinone in the intracellular. NADPH2:quinone oxidoreductase (EC 1.6.5.5), encoded by MetaCyc_GCZJ_7259_MONOMER.
- H(+) + 2-hexenal + NADPH <-> trans-2-hexenol + NADP(+) in the intracellular. MNXR22055_i (EC 1.1.1.-), no gene assigned.
- H(+) + NADPH + 3-[(3aS,4S,7aS)-7a-methyl-1,5-dioxo-octahydro-1H-inden-4-yl]propanoyl-CoA <-> 5-hydroxy-3-[(3aS,4S,5R,7aS)-7a-methyl-1,5-dioxo-octahydro-1H-inden-4-yl]propanoyl-CoA + NADP(+) in the intracellular. MNXR22342_i (EC 1.1.1.145), encoded by MetaCyc_GCZJ_7820_MONOMER.
- AH2 + (2E)-3-[(3aS,4S,5R,7aS)-5-hydroxy-7a-methyl-1-oxo-octahydro-1H-inden-4-yl]prop-2-enoyl-CoA <-> 5-hydroxy-3-[(3aS,4S,5R,7aS)-7a-methyl-1,5-dioxo-octahydro-1H-inden-4-yl]propanoyl-CoA + an oxidized electron acceptor in the intracellular. MNXR62680_i (EC 1.3.99.-), no gene assigned.
- H2O + 3-demethylubiquinol-8 + an oxidized electron acceptor <-> 5-methoxy-2-methyl-3-octaprenylhydroquinone + AH2 + dioxygen in the intracellular. MNXR62055_i (EC 1.14.-.-), encoded by MetaCyc_GCZJ_4020_MONOMER.
- H(+) + 5-methoxy-2-methyl-3-octaprenylhydroquinone + S-adenosyl-L-homocysteine <-> S-adenosyl-L-methionine + 6-methoxy-2-octaprenylhydroquinone in the intracellular. MNXR36762_i (EC 2.1.1.201), encoded by MetaCyc_GCZJ_3812_MONOMER.
- H2O + NADP(+) + 6-methoxy-2-octaprenylhydroquinone <-> H(+) + 2-methoxy-6-(all-trans-octaprenyl)phenol + dioxygen + NADPH in the intracellular. MNXR36761_i (EC 1.14.13.-), encoded by MetaCyc_GCZJ_4020_MONOMER.
- nitroethane + dioxygen <-> nitrite + acetaldehyde + MNXM9214_i in the intracellular. MNXR19333_i (EC 1.13.12.16), encoded by MetaCyc_GCZJ_454_MONOMER.
- 2 H2O + acetaldehyde <-> hydrogen peroxide + ethanol in the intracellular. MNXR1047_i (EC 1.11.1.6), encoded by MetaCyc_GCZJ_3703_MONOMER.
- ethanol + phosphate <-> ethyl phosphate(2-) + H2O in the intracellular. MNXR23435_i (EC 3.1.3.1), encoded by MetaCyc_GCZJ_3487_MONOMER or MetaCyc_GCZJ_3538_MONOMER.
- 2-amino-3-hydroxybutanoic acid <-> glycine + acetaldehyde in the intracellular. MNXR63891_i (EC 4.1.2.5), encoded by MetaCyc_GCZJ_1929_MONOMER.
- H(+) + pyruvate <-> CO(2) + acetaldehyde in the intracellular. pyruvate carboxy-lyase (acetaldehyde-forming) (EC 4.1.1.1, 4.1.1.7, 4.1.1.72, 4.1.1.74, 4.1.1.82), encoded by MetaCyc_GCZJ_1860_MONOMER.
- H(+) + NADH(2-) + acetyl-CoA(4-) + acetaldehyde <-> CoA + acetoin + NAD(+) in the intracellular. acetyl-CoA:acetoin O-acetyltransferase (EC 2.3.1.190), no gene assigned.
- H(+) + NADH(2-) + a [pyruvate dehydrogenase E2 protein] N6-lipoyl-L-lysine <-> a [pyruvate dehydrogenase E2 protein] N6-dihydrolipoyl-L-lysine + NAD(+) in the intracellular. MNXR24110_i (EC 1.8.1.4), encoded by MetaCyc_GCZJ_689_MONOMER.
- CoA + a [pyruvate dehydrogenase E2 protein] N6-S-acetyldihydrolipoyl-L-lysine <-> a [pyruvate dehydrogenase E2 protein] N6-dihydrolipoyl-L-lysine + acetyl-CoA(4-) in the intracellular. MNXR24111_i (EC 2.3.1.12), encoded by MetaCyc_GCZJ_689_MONOMER.
- H(+) + CoA + H2O + N-acetylglutaminylglutamine <-> acetyl-CoA(4-) + 2 L-glutamine zwitterion in the intracellular. MNXR63000_i, no gene assigned.
- H(+) + CoA + N(6')-acetylkanamycin B(4+) <-> acetyl-CoA(4-) + kanamycin B(5+) in the intracellular. Acetyl-CoA:kanamycin-B N6'-acetyltransferase (EC 2.3.1.82), encoded by MetaCyc_GCZJ_4338_MONOMER.
- CoA + 3-oxo-5,6-dehydrosuberyl-CoA <-> acetyl-CoA(4-) + 2,3-dehydroadipyl-CoA in the intracellular. MNXR63950_i (EC 2.3.1.16, 2.3.1.n11), encoded by MetaCyc_GCZJ_2139_MONOMER.
- H2O + 2,3-dehydroadipyl-CoA <-> 3-hydroxyadipyl-CoA in the intracellular. MNXR63951_i (EC 4.2.1.17), encoded by MetaCyc_GCZJ_1611_MONOMER.
- 3 H(+) + acetyl-CoA(4-) + 3-hydroxyadipyl-CoA <-> CoA + 2-[(1R,6S)-1,6-dihydroxycyclohexa-2,4-dien-1-yl]acetyl-coA + 2 H2O in the intracellular. MNXR55229_i, encoded by MetaCyc_GCZJ_1611_MONOMER.
- acetoacetate + L-3-aminobutanoyl-CoA(3-) <-> acetyl-CoA(4-) + (5S)-5-amino-3-oxohexanoic acid zwitterion in the intracellular. MNXR20687_i, no gene assigned.
- CoA + 3,22-dioxochol-4-en-24-oyl-CoA <-> acetyl-CoA(4-) + 3-oxo-23,24-bisnorchol-4-en-22-oyl-CoA in the intracellular. MNXR22325_i (EC 2.3.1.16), encoded by MetaCyc_GCZJ_2139_MONOMER.
- H(+) + ADP + phosphate + malonyl-CoA <-> acetyl-CoA(4-) + ATP + bicarbonate in the intracellular. MNXR61852_i (EC 6.4.1.2), encoded by MetaCyc_GCZJ_2112_MONOMER or MetaCyc_GCZJ_3869_MONOMER or MetaCyc_GCZJ_3920_MONOMER or MetaCyc_GCZJ_5621_MONOMER.
- H(+) + a carboxylated-biotinylated [BCCP dimer] + ADP + phosphate <-> ATP + bicarbonate + a biotinylated [BCCP dimer] in the intracellular. MNXR20175_i (EC 6.3.4.14), encoded by MetaCyc_GCZJ_2112_MONOMER.
- 2 H(+) + carbamoyl phosphate(2-) + 2 ADP + phosphate <-> NH4(+) + 2 ATP + bicarbonate in the intracellular. R07641 (EC 6.3.4.16, 6.3.5.5), encoded by MetaCyc_GCZJ_5180_MONOMER or MetaCyc_GCZJ_5400_MONOMER.
- H(+) + 2 CO(2) + NH4(+) <-> 3 H(+) + isocyanic acid + bicarbonate in the intracellular. Cyanate aminohydrolase (EC 4.2.1.104), encoded by MetaCyc_GCZJ_5152_MONOMER.
- oxaloacetate + phosphate <-> bicarbonate + phosphoenolpyruvate in the intracellular. MNXR6776_i (EC 4.1.1.31), encoded by MetaCyc_GCZJ_4547_MONOMER.
- H(+) + 3-oxo-24-(isopropanoyl)-cholest-4,24-dien-26-oyl-CoA + ADP + phosphate <-> 3-oxo-24-ethyl-cholest-4,24-dien-26-oyl-CoA + ATP + bicarbonate in the intracellular. MNXR22361_i (EC 6.4.1.-), no gene assigned.
- 3-oxo-24-ethyl-cholest-4,24-dien-26-oyl-CoA + AH2 <-> 3-oxo-24-ethyl-cholest-4-en-26-oyl-CoA + an oxidized electron acceptor in the intracellular. MNXR62687_i (EC 1.3.99.-), no gene assigned.
- 2 H(+) + 3-oxo-24-ethyl-cholest-4-en-26-oate + CoA + ATP <-> 3-oxo-24-ethyl-cholest-4-en-26-oyl-CoA + diphosphate(3-) + AMP in the intracellular. MNXR22363_i (EC 6.2.1.-), no gene assigned.
- H(+) + MoO2-molybdopterin cofactor + GTP <-> diphosphate(3-) + Mo(VI)-molybdopterin guanine dinucleotide in the intracellular. MNXR63860_i (EC 2.7.7.77), encoded by MetaCyc_GCZJ_4372_MONOMER.
- 2'-deoxyribonucleoside triphosphate + DNA <-> diphosphate(3-) + DNA in the intracellular. Deoxynucleoside triphosphate:DNA deoxynucleotidyltransferase (EC 2.7.7.31, 2.7.7.49, 2.7.7.7), encoded by MetaCyc_GCZJ_8437_MONOMER or MetaCyc_GCZJ_7100_MONOMER or MetaCyc_GCZJ_736_MONOMER or MetaCyc_GCZJ_2141_MONOMER or MetaCyc_GCZJ_2281_MONOMER or MetaCyc_GCZJ_2501_MONOMER or MetaCyc_GCZJ_2518_MONOMER or MetaCyc_GCZJ_3085_MONOMER or MetaCyc_GCZJ_3651_MONOMER or MetaCyc_GCZJ_4046_MONOMER or MetaCyc_GCZJ_5473_MONOMER or MetaCyc_GCZJ_6026_MONOMER or MetaCyc_GCZJ_8089_MONOMER or MetaCyc_GCZJ_8146_MONOMER or MetaCyc_GCZJ_8276_MONOMER or MetaCyc_GCZJ_7526_MONOMER or MetaCyc_GCZJ_7119_MONOMER or MetaCyc_GCZJ_6650_MONOMER or MetaCyc_GCZJ_4778_MONOMER or MetaCyc_GCZJ_6212_MONOMER.
- ATP + DNA <-> ADP + a double stranded DNA with 5'-terminal phosphate + phosphate in the intracellular. MNXR36856_i (EC 3.1.21.3), encoded by MetaCyc_GCZJ_666_MONOMER or MetaCyc_GCZJ_4764_MONOMER.
- DNA + 2,6-diamino-5-formamido-4-hydroxypyrimidine <-> a DNA containing ring-opened 7-methylguanine + H2O in the intracellular. MNXR36914_i (EC 3.2.2.23), encoded by MetaCyc_GCZJ_2491_MONOMER.
- DNA <-> a nucleoside monophosphate in the intracellular. MNXR37948_i (EC 3.1.11.-), encoded by MetaCyc_GCZJ_5473_MONOMER.
- a nucleoside monophosphate <-> mutated tRNA in the intracellular. MNXR38004_i (EC 3.1.13.1), encoded by MetaCyc_GCZJ_7955_MONOMER or MetaCyc_GCZJ_7987_MONOMER or MetaCyc_GCZJ_7586_MONOMER or MetaCyc_GCZJ_7202_MONOMER or MetaCyc_GCZJ_6490_MONOMER or MetaCyc_GCZJ_4798_MONOMER.
- a tRNA precursor with a 5' extension and a long 3' trailer <-> a tRNA precursor with a 5' extension + a nucleoside monophosphate in the intracellular. MNXR37944_i (EC 3.1.13.1), encoded by MetaCyc_GCZJ_7955_MONOMER or MetaCyc_GCZJ_7987_MONOMER or MetaCyc_GCZJ_7586_MONOMER or MetaCyc_GCZJ_7202_MONOMER or MetaCyc_GCZJ_6490_MONOMER or MetaCyc_GCZJ_4798_MONOMER.
- a tRNA precursor with a 5' extension and a short 3' extension <-> a tRNA precursor with a 5' extension + a nucleoside monophosphate in the intracellular. MNXR38001_i (EC 3.1.13.5), encoded by MetaCyc_GCZJ_1666_MONOMER.
- ribonucleoside diphosphate + a tRNA precursor with a 5' extension <-> a tRNA precursor with a 5' extension and a short 3' extension + phosphate in the intracellular. MNXR37999_i (EC 2.7.7.56), encoded by MetaCyc_GCZJ_2843_MONOMER.
- a polycistronic tRNA precursor <-> a tRNA precursor with a 5' extension and a short 3' extension + a polycistronic tRNA precursor in the intracellular. MNXR24313_i (EC 3.1.26.12), encoded by MetaCyc_GCZJ_1695_MONOMER or MetaCyc_GCZJ_5529_MONOMER.
- a tRNA precursor with a 5' extension and a short 3' extension <-> a single-stranded RNA + a tRNA precursor with a short 3' extension in the intracellular. MNXR19665_i (EC 3.1.26.5), encoded by MetaCyc_GCZJ_3083_MONOMER or MetaCyc_GCZJ_5529_MONOMER.
- RNase E degradation substrate mRNA <-> a single-stranded RNA in the intracellular. MNXR19661_i (EC 3.1.26.12), encoded by MetaCyc_GCZJ_1695_MONOMER or MetaCyc_GCZJ_5529_MONOMER.
- RNase E mRNA processing substrate <-> RNase E processing product mRNA + a single-stranded RNA in the intracellular. MNXR24321_i (EC 3.1.26.12), encoded by MetaCyc_GCZJ_1695_MONOMER or MetaCyc_GCZJ_5529_MONOMER.
- 5S rRNA + 2 a single-stranded RNA <-> 9S rRNA in the intracellular. MNXR24322_i (EC 3.1.26.12), encoded by MetaCyc_GCZJ_1695_MONOMER or MetaCyc_GCZJ_5529_MONOMER.
- RNase III mRNA processing substrate <-> RNase III processing product mRNA + 2 a single-stranded RNA in the intracellular. MNXR19663_i (EC 3.1.26.3), encoded by MetaCyc_GCZJ_1708_MONOMER or MetaCyc_GCZJ_5529_MONOMER.
- a tRNA precursor with a 5' extension <-> a single-stranded RNA + an uncharged tRNA in the intracellular. MNXR24308_i (EC 3.1.26.5), encoded by MetaCyc_GCZJ_5529_MONOMER.
- RNase G degradation substrate mRNA <-> 2 a single-stranded RNA in the intracellular. MNXR24323_i (EC 3.1.26.12), encoded by MetaCyc_GCZJ_1695_MONOMER or MetaCyc_GCZJ_5529_MONOMER.
- a tRNA precursor with a short 3' extension <-> an uncharged tRNA + a nucleoside monophosphate in the intracellular. MNXR38002_i (EC 3.1.13.5), encoded by MetaCyc_GCZJ_1666_MONOMER.
- ribonucleoside diphosphate + an uncharged tRNA <-> a tRNA precursor with a short 3' extension + phosphate in the intracellular. MNXR38000_i (EC 2.7.7.56), encoded by MetaCyc_GCZJ_2843_MONOMER.
- H2O + ribonucleoside triphosphate <-> H(+) + diphosphate(3-) + a nucleoside monophosphate in the intracellular. MNXR36946_i (EC 3.6.1.19), encoded by MetaCyc_GCZJ_4658_MONOMER.
- H(+) + a nucleoside monophosphate <-> a nucleoside 3',5'-cyclic phosphate + H2O in the intracellular. 3',5'-Cyclic-nucleotide 5'-nucleotidohydrolase (EC 3.1.4.17), encoded by MetaCyc_GCZJ_3692_MONOMER.
- H2O + a nucleoside monophosphate <-> ribonucleoside + phosphate in the intracellular. 5'-ribonucleotide phosphohydrolase (EC 3.1.3.31, 3.1.3.5), encoded by MetaCyc_GCZJ_1867_MONOMER.
- DNA <-> DNA + a nucleoside monophosphate in the intracellular. MNXR36846_i (EC 3.1.11.2), encoded by MetaCyc_GCZJ_5247_MONOMER.
- H2O + single-stranded DNA <-> a single-stranded oligodeoxyribonucleotide + a nucleoside monophosphate in the intracellular. MNXR61637_i (EC 3.1.11.6), encoded by MetaCyc_GCZJ_3333_MONOMER.
- H2O + a RNA-DNA hybrid <-> DNA + a nucleoside monophosphate in the intracellular. MNXR61655_i (EC 3.1.26.4), encoded by MetaCyc_GCZJ_4093_MONOMER.
- a nucleoside monophosphate + polynucleotide <-> a tRNA precursor in the intracellular. MNXR61640_i (EC 3.1.13.5), encoded by MetaCyc_GCZJ_1666_MONOMER.
- a nucleoside monophosphate <-> RNase II degradation substrate mRNA in the intracellular. MNXR36848_i (EC 3.1.13.1), encoded by MetaCyc_GCZJ_7955_MONOMER or MetaCyc_GCZJ_7987_MONOMER or MetaCyc_GCZJ_7586_MONOMER or MetaCyc_GCZJ_7202_MONOMER or MetaCyc_GCZJ_6490_MONOMER or MetaCyc_GCZJ_4798_MONOMER or MetaCyc_GCZJ_5529_MONOMER.
- a tRNA precursor with a 5' extension and a long 3' trailer <-> a tRNA precursor with a 5' extension and a short 3' extension + a nucleoside monophosphate in the intracellular. MNXR37998_i (EC 3.1.13.1), encoded by MetaCyc_GCZJ_7955_MONOMER or MetaCyc_GCZJ_7987_MONOMER or MetaCyc_GCZJ_7586_MONOMER or MetaCyc_GCZJ_7202_MONOMER or MetaCyc_GCZJ_6490_MONOMER or MetaCyc_GCZJ_4798_MONOMER or MetaCyc_GCZJ_5529_MONOMER.
- App-tRNAHis + diphosphate(3-) <-> p-tRNAHis + ATP in the intracellular. MNXR22191_i (EC 2.7.7.79), encoded by MetaCyc_GCZJ_3754_MONOMER.
- diphosphate(3-) + pppGp-tRNAHis + AMP <-> p-tRNAHis + ATP + GTP in the intracellular. MNXR22190_i (EC 2.7.7.49, 2.7.7.79), encoded by MetaCyc_GCZJ_3754_MONOMER.
- H(+) + diphosphate(3-) + GTP <-> H(+) + guanosine 3'-diphosphate 5'-triphosphate + H2O in the intracellular. MNXR63945_i (EC 3.1.7.2), encoded by MetaCyc_GCZJ_2503_MONOMER.
- H(+) + diphosphate(3-) + N-acetylmuramoyl-L-alanyl-D-isoglutaminyl-N-(β-D-asparaginyl)-L-lysyl-D-alanyl-D-alanine-diphosphoundecaprenyl-N-acetylglucosamine + AMP <-> N-acetylmuramoyl-L-alanyl-D-isoglutaminyl-N-(β-D-asparatyl)-L-lysyl-D-alanyl-D-alanine-diphosphoundecaprenyl-N-acetylglucosamine + NH4(+) + ATP in the intracellular. MNXR21397_i (EC 6.3.1.-), encoded by MetaCyc_GCZJ_372_MONOMER or MetaCyc_GCZJ_1906_MONOMER or MetaCyc_GCZJ_5751_MONOMER.
- H(+) + NH4(+) <-> NH4(+) in the intracellular. MNXR24226_i, no gene assigned.
- H2O + glycine + NAD(+) <-> H(+) + NADH(2-) + NH4(+) + glyoxylate in the intracellular. glycine:NAD+ oxidoreductase (deaminating) (EC 1.4.1.1, 1.4.1.10), encoded by MetaCyc_GCZJ_5941_MONOMER.
- H(+) + 2-iminoacetate + H2O <-> NH4(+) + glyoxylate in the intracellular. MNXR62931_i (EC 1.4.3.19), no gene assigned.
- H2O + sarcosine + dioxygen <-> hydrogen peroxide + methylammonium + glyoxylate in the intracellular. sarcosine:oxygen oxidoreductase (deaminating) (EC 1.4.3.19), encoded by MetaCyc_GCZJ_4279_MONOMER.
- H2O + N-ethylglycine zwitterion + dioxygen <-> hydrogen peroxide + glyoxylate + ethylamine in the intracellular. N-ethylglycine:oxygen oxidoreductase (deaminating) (EC 1.4.3.19), encoded by MetaCyc_GCZJ_4279_MONOMER.
- NH4(+) + hydrogen peroxide + pyruvate <-> D-alanine zwitterion + H2O + dioxygen in the intracellular. D-alanine:oxygen oxidoreductase (deaminating) (EC 1.4.3.19, 1.4.3.3), encoded by MetaCyc_GCZJ_4279_MONOMER.
- D-alanine zwitterion + UDP-N-acetylmuramoyl-L-alanyl-D-glutamyl-meso-2,6-diaminoheptanedioate-D-alanine(4-) <-> UDP-N-acetylmuramoyl-L-alanyl-D-glutamyl-6-carboxy-L-lysyl-D-alanyl-D-alanine + H2O in the intracellular. UDP-N-acetylmuramoyl-L-alanyl-D-glutamyl-6-carboxy-L-lysyl-D-alanyl-D-alanine carboxypeptidase (EC 3.4.17.8), encoded by MetaCyc_GCZJ_8353_MONOMER or MetaCyc_GCZJ_6963_MONOMER or MetaCyc_GCZJ_6417_MONOMER or MetaCyc_GCZJ_150_MONOMER or MetaCyc_GCZJ_1823_MONOMER or MetaCyc_GCZJ_3116_MONOMER or MetaCyc_GCZJ_3740_MONOMER.
- UDP-N-acetylmuramoyl-L-alanyl-D-glutamyl-6-carboxy-L-lysyl-D-alanyl-D-alanine + trans,octacis-decaprenyl phosphate <-> N-acetylmuramoyl-pentapeptide-diphospho-decaprenol + UMP(2-) in the intracellular. MNXR62269_i (EC 2.7.8.-), encoded by MetaCyc_GCZJ_5774_MONOMER.
- H(+) + N-acetylglucosamine--N-acetylmuramyl-(pentapeptide) pyrophosphoryl-decaprenol + UDP <-> N-acetylmuramoyl-pentapeptide-diphospho-decaprenol + UDP-N-acetyl-alpha-D-glucosamine(2-) in the intracellular. MNXR62270_i (EC 2.4.1.227), encoded by MetaCyc_GCZJ_4635_MONOMER.
- H(+) + N-acetylmuramoyl-L-alanyl-D-glutamyl-L-lysyl-D-alanine-diphosphoundecaprenyl-N-acetylglucosamine + UDP <-> N-acetylmuramoyl-L-alanyl-γ-D-glutamyl-L-lysyl- D-alanyl-diphosphoundecaprenol + UDP-N-acetyl-alpha-D-glucosamine(2-) in the intracellular. MNXR62354_i (EC 2.4.1.227), encoded by MetaCyc_GCZJ_4635_MONOMER.
- ditrans,octacis-undecaprenyl phosphate + UDP-N-acetylmuramoyl-L-alanyl-γ-D-glutamyl-L-lysyl-D-alanine <-> N-acetylmuramoyl-L-alanyl-γ-D-glutamyl-L-lysyl- D-alanyl-diphosphoundecaprenol + UMP(2-) in the intracellular. MNXR37391_i (EC 2.7.8.13), encoded by MetaCyc_GCZJ_5774_MONOMER.
- UMP(2-) + α-D-galactosyl-diphosphoundecaprenol <-> ditrans,octacis-undecaprenyl phosphate + UDP-alpha-D-galactose in the intracellular. MNXR61617_i (EC 2.7.8.6), encoded by MetaCyc_GCZJ_512_MONOMER or MetaCyc_GCZJ_4742_MONOMER.
- UDP-N-acetylmuramoyl-L-alanyl-gamma-D-glutamyl-L-lysyl-D-alanyl-D-alanine(3-) + ditrans,octacis-undecaprenyl phosphate <-> undecaprenyldiphosphonato-N-acetylmuramoyl-L-alanyl-D-gamma-glutamyl-L-lysyl-D-alanyl-D-alanine + UMP(2-) in the intracellular. MNXR36198_i (EC 2.7.8.13), encoded by MetaCyc_GCZJ_5774_MONOMER.
- H(+) + 2 H(+) + UMP(2-) + 2 phosphate <-> UTP (3-) + 2 H2O in the intracellular. MNXR14429_i (EC 3.1.3.2, 3.6.1.29, 3.6.1.5), no gene assigned.
- H2O + an oxidized flavodoxin + dUTP(3-) <-> UTP (3-) + a reduced flavodoxin in the intracellular. MNXR24364_i, no gene assigned.
- H2O + dATP + an oxidized flavodoxin <-> ATP + a reduced flavodoxin in the intracellular. MNXR24365_i, no gene assigned.
- 7-oxoheptanoyl-[acyl-carrier-protein]: + an oxidized flavodoxin + H2O <-> a pimelyl-[acp] + a reduced flavodoxin + H(+) in the intracellular. RXN-13837, no gene assigned.
- acyl-[acyl-carrier protein] + 2 a reduced flavodoxin + 3 dioxygen <-> a pimelyl-[acp] + an n-alkanal + 2 an oxidized flavodoxin + 3 H2O + H(+) in the intracellular. RXN-13834, no gene assigned.
- H(+) + a pimelyl-[acp] + L-alanine zwitterion <-> 8-amino-7-oxononanoic acid zwitterion + CO(2) + holo-[acyl-carrier protein] in the intracellular. MNXR37414_i (EC 2.3.1.47), encoded by MetaCyc_GCZJ_2285_MONOMER.
- 1-palmitoyl-sn-glycerol 3-phosphate + a palmitoyl-[acp] <-> dipalmitoyl phosphatidate + holo-[acyl-carrier protein] in the intracellular. MNXR38007_i (EC 2.3.1.51), no gene assigned.
- H(+) + cis-vaccenate + holo-[acyl-carrier protein] <-> a cis-vaccenoyl-[acp] + H2O in the intracellular. MNXR37890_i (EC 3.1.2.14), no gene assigned.
- H(+) + a cis-vaccen-2-enoyl-[acp] + NADPH <-> a cis-vaccenoyl-[acp] + NADP(+) in the intracellular. MNXR23894_i, no gene assigned.
- H(+) + a trans-Δ3-cis-Δ5-dodecenoyl-[acp] + NADPH <-> a cis-Δ5-dodecenoyl-[acp] + NADP(+) in the intracellular. MNXR24132_i (EC 1.3.1.10), no gene assigned.
- a 3-oxo-cis-Δ7-tetradecenoyl-[acp] + CO(2) + holo-[acyl-carrier protein] <-> a cis-Δ5-dodecenoyl-[acp] + a malonyl-[acp] in the intracellular. MNXR37315_i (EC 2.3.1.41), encoded by MetaCyc_GCZJ_6622_MONOMER.
- a 3-oxo-petroslinoyl-[acp] + CO(2) + holo-[acyl-carrier protein] <-> a Δ4-hexadecenoyl-[acp] + a malonyl-[acp] in the intracellular. MNXR37790_i, no gene assigned.
- CO(2) + a 3-oxoacyl-[acp] + holo-[acyl-carrier protein] <-> a malonyl-[acp] + acyl-[acyl-carrier protein] in the intracellular. MNXR61508_i (EC 2.3.1.41), encoded by MetaCyc_GCZJ_6622_MONOMER.
- a cis-docos-3-enoyl-[acp] + a malonyl-[acp] <-> a cis-delta5-3-oxo-C24:1-[acp] + CO(2) + holo-[acyl-carrier protein] in the intracellular. MNXR64038_i (EC 2.3.1.41), no gene assigned.
- H(+) + a cis-delta5-3-oxo-C24:1-[acp] + NADPH <-> a cis-delta5-3-hydroxyC24:1-[acp] + NADP(+) in the intracellular. MNXR64080_i (EC 1.1.1.100), no gene assigned.
- H(+) + oxalatosuccinate(3-) + NADPH <-> D-threo-isocitrate(3-) + NADP(+) in the intracellular. MNXR5632_i (EC 1.1.1.-, 1.1.1.42), encoded by MetaCyc_GCZJ_5740_MONOMER or MetaCyc_GCZJ_5741_MONOMER.
- D-threo-isocitrate(3-) + NADP(+) <-> CO(2) + 2-oxoglutarate + NADPH in the intracellular. MNXR3069_i (EC 1.1.1.42), encoded by MetaCyc_GCZJ_5740_MONOMER or MetaCyc_GCZJ_5741_MONOMER.
- D-threo-isocitrate(3-) + NAD(+) <-> NADH(2-) + CO(2) + 2-oxoglutarate in the intracellular. MNXR3068_i (EC 1.1.1.286, 1.1.1.41), encoded by MetaCyc_GCZJ_5740_MONOMER.
- 3 H(+) + NH4(+) + 2 reduced ferredoxin + 2-oxoglutarate <-> 2 oxidized ferredoxin + H2O + L-glutamate in the intracellular. L-glutamate:ferredoxin oxidoreductase (deaminating) (EC 1.4.7.1), encoded by MetaCyc_GCZJ_1652_MONOMER or MetaCyc_GCZJ_6351_MONOMER.
- H(+) + 2 reduced ferredoxin + NADP(+) <-> 2 oxidized ferredoxin + NADPH in the intracellular. Ferredoxin:NADP+ oxidoreductase (EC 1.18.1.2), encoded by MetaCyc_GCZJ_2035_MONOMER or MetaCyc_GCZJ_2930_MONOMER or MetaCyc_GCZJ_4617_MONOMER.
- reduced ferredoxin + biliverdin(2-) <-> (3Z)-phycocyanobilin + oxidized ferredoxin in the intracellular. MNXR61467_i (EC 1.3.7.5), encoded by MetaCyc_GCZJ_7385_MONOMER or MetaCyc_GCZJ_5298_MONOMER.
- reduced ferredoxin + an oxidized plastocyanin <-> oxidized ferredoxin + hnu + a reduced plastocyanin in the intracellular. plastocyanin:ferredoxin oxidoreductase (light-dependent) (EC 1.97.1.12), encoded by MetaCyc_GCZJ_1110_MONOMER or MetaCyc_GCZJ_1427_MONOMER or MetaCyc_GCZJ_1429_MONOMER or MetaCyc_GCZJ_1430_MONOMER or MetaCyc_GCZJ_1627_MONOMER or MetaCyc_GCZJ_1650_MONOMER or MetaCyc_GCZJ_3716_MONOMER or MetaCyc_GCZJ_5131_MONOMER.
- thioredoxin + 2 oxidized ferredoxin <-> thioredoxin disulfide + 2 reduced ferredoxin in the intracellular. ferredoxin:thioredoxin disulfide oxidoreductase (EC 1.8.7.2), encoded by MetaCyc_GCZJ_4018_MONOMER.
- 5 H(+) + NADH(2-) + 2 reduced ferredoxin <-> 2 oxidized ferredoxin + NAD(+) + 2 H2 in the intracellular. hydrogen:NAD+, ferredoxin oxidoreductase (EC 1.12.1.4), encoded by MetaCyc_GCZJ_7769_MONOMER or MetaCyc_GCZJ_846_MONOMER.
- 2 H(+) + reduced ferredoxin <-> oxidized ferredoxin + H2 in the intracellular. hydrogen:ferredoxin oxidoreductase (EC 1.12.7.2, 1.12.99.-), encoded by MetaCyc_GCZJ_7764_MONOMER or MetaCyc_GCZJ_7769_MONOMER or MetaCyc_GCZJ_846_MONOMER.
- H(+) + formate <-> CO(2) + H2 in the intracellular. R09094, encoded by MetaCyc_GCZJ_2976_MONOMER.
- 2 H(+) + L-2-amino-3-oxobutanoate <-> ammonioacetone + CO(2) in the intracellular. R03758 (EC 1.1.1.103), no gene assigned.
- 2 H(+) + 2-Methyl-4-amino-5-hydroxymethylpyrimidine diphosphate + 2-(2-carboxy-4-methylthiazol-5-yl)ethyl phosphate <-> diphosphate(3-) + CO(2) + thiamine(1+) monophosphate(2-) in the intracellular. MNXR62640_i (EC 2.5.1.3), encoded by MetaCyc_GCZJ_1948_MONOMER.
- H(+) + a reduced hydrogenase 3 + CO(2) <-> an oxidized hydrogenase 3 + formate in the intracellular. MNXR22038_i, no gene assigned.
- 2 H(+) + a reduced hydrogenase 3 <-> an oxidized hydrogenase 3 + H2 in the intracellular. MNXR62576_i, encoded by MetaCyc_GCZJ_7769_MONOMER or MetaCyc_GCZJ_846_MONOMER.
- 2 H(+) + H2 + a menaquinone <-> 2 H(+) + a menaquinol in the intracellular. MNXR63898_i (EC 1.12.99.6), encoded by MetaCyc_GCZJ_7769_MONOMER or MetaCyc_GCZJ_846_MONOMER.
- H2O + dinitrogen oxide + a menaquinone <-> 2 nitric oxide + a menaquinol in the intracellular. MNXR62553_i (EC 1.7.5.2), encoded by MetaCyc_GCZJ_6534_MONOMER or MetaCyc_GCZJ_475_MONOMER.
- succinate(2-) + a menaquinone <-> a menaquinol + fumarate(2-) in the intracellular. MNXR52112_i (EC 1.3.5.4), encoded by MetaCyc_GCZJ_2773_MONOMER.
- protoporphyrinogen(2-) + 3 a menaquinone <-> 3 a menaquinol + Protoporphyrin in the intracellular. MNXR63934_i (EC 1.3.5.3), no gene assigned.
- a menaquinol + oxaloacetate <-> a menaquinone + (S)-malate in the intracellular. MNXR52452_i (EC 1.1.5.4), no gene assigned.
- a quinone + (S)-malate <-> a quinol + oxaloacetate in the intracellular. MNXR37177_i (EC 1.1.5.4), encoded by MetaCyc_GCZJ_2126_MONOMER or MetaCyc_GCZJ_2587_MONOMER.
- H(+) + a quinone + NADPH <-> a quinol + NADP(+) in the intracellular. NADPH:quinone oxidoreductase (EC 1.6.5.10, 1.6.5.2), encoded by MetaCyc_GCZJ_7259_MONOMER or MetaCyc_GCZJ_2034_MONOMER or MetaCyc_GCZJ_2485_MONOMER or MetaCyc_GCZJ_2486_MONOMER or MetaCyc_GCZJ_3322_MONOMER or MetaCyc_GCZJ_5366_MONOMER or MetaCyc_GCZJ_6358_MONOMER or MetaCyc_GCZJ_6392_MONOMER.
- H(+) + 3-oxo-3-phenylpropionyl-CoA + NADPH <-> 3-hydroxy-3-phenylpropionyl-CoA + NADP(+) in the intracellular. MNXR63197_i, no gene assigned.
- H2O + (E)-cinnamoyl-CoA(4-) <-> 3-hydroxy-3-phenylpropionyl-CoA in the intracellular. MNXR22491_i, no gene assigned.
- H(+) + mercury(0) + NADP(+) <-> Hg(2+) + NADPH in the intracellular. Hg:NADP+ oxidoreductase (EC 1.16.1.1), encoded by MetaCyc_GCZJ_140_MONOMER.
- H(+) + phenylmercury acetate <-> Hg(2+) + benzene + acetate in the intracellular. MNXR20754_i (EC 4.99.1.2), no gene assigned.
- 2 H(+) + acetate + L-selenocysteine zwitterion <-> H(+) + O-acetyl-L-serine zwitterion + hydrogen selenide in the intracellular. O3-Acetyl-L-serine acetate-lyase (adding hydrogen sulfide) (EC 2.5.1.47), encoded by MetaCyc_GCZJ_6697_MONOMER or MetaCyc_GCZJ_2406_MONOMER or MetaCyc_GCZJ_5077_MONOMER.
- H(+) + NADPH + glutathioselenol(1-) <-> NADP(+) + glutathione + hydrogen selenide in the intracellular. MNXR62703_i, no gene assigned.
- hypoglycin A + glutathione <-> hypoglycin B + L-cysteinylglycine in the intracellular. MNXR23659_i (EC 2.3.2.2), encoded by MetaCyc_GCZJ_6041_MONOMER.
- glutathione + intracellular S0 <-> S-sulfanylglutathionate(1-) in the intracellular. MNXR23095_i, no gene assigned.
- 2 H(+) + 2 S-sulfanylglutathionate(1-) <-> bisorganyltrisulfane + hydrogen sulfide in the intracellular. MNXR37333_i, no gene assigned.
- an electron-transfer-related quinone + hydrogen sulfide <-> intracellular S0 + an electron-transfer-related quinol in the intracellular. MNXR49357_i (EC 1.8.5.4), encoded by MetaCyc_GCZJ_447_MONOMER.
- glycerone phosphate + an electron-transfer-related quinol <-> an electron-transfer-related quinone + sn-glycerol 3-phosphate(2-) in the intracellular. MNXR49865_i (EC 1.1.5.3), encoded by MetaCyc_GCZJ_2691_MONOMER or MetaCyc_GCZJ_4754_MONOMER.
- pyruvate + an electron-transfer-related quinol <-> an electron-transfer-related quinone + (R)-lactate in the intracellular. MNXR49244_i (EC 1.1.5.-), no gene assigned.
- 7,7',9,9'-tetra-cis-lycopene + an electron-transfer-related quinol <-> an electron-transfer-related quinone + 7,9,9'-tri-cis-neurosporene in the intracellular. MNXR49456_i, encoded by MetaCyc_GCZJ_3680_MONOMER or MetaCyc_GCZJ_4176_MONOMER.
- 9,9'-di-cis-zeta-carotene + an electron-transfer-related quinone <-> 7,9,9'-tri-cis-neurosporene + an electron-transfer-related quinol in the intracellular. MNXR49455_i, encoded by MetaCyc_GCZJ_3680_MONOMER or MetaCyc_GCZJ_4176_MONOMER.
- 9,9'-di-cis-zeta-carotene + 2 an electron-transfer-related quinone <-> 7,7',9,9'-tetra-cis-lycopene + 2 an electron-transfer-related quinol in the intracellular. MNXR49572_i (EC 1.3.5.6), encoded by MetaCyc_GCZJ_3680_MONOMER or MetaCyc_GCZJ_4176_MONOMER.
- pyruvate + AH2 <-> (R)-lactate + an oxidized electron acceptor in the intracellular. (R)-2-hydroxy-acid:acceptor 2-oxidoreductase (EC 1.1.99.6), encoded by MetaCyc_GCZJ_5109_MONOMER.
- AH2 + 3-oxocholest-4,24-dien-26-oyl-CoA <-> 3-oxocholest-4-en-26-oyl-CoA + an oxidized electron acceptor in the intracellular. MNXR62671_i (EC 1.3.99.-), no gene assigned.
- 2 H(+) + 3-oxocholest-4-en-26-oate + CoA + ATP <-> diphosphate(3-) + AMP + 3-oxocholest-4-en-26-oyl-CoA in the intracellular. MNXR62670_i (EC 6.2.1.3), encoded by MetaCyc_GCZJ_2137_MONOMER or MetaCyc_GCZJ_5548_MONOMER.
- 2-Amino-4-hydroxy-6-hydroxymethyl-7,8-dihydropteridine diphosphate + 4-(β-D-ribofuranosyl)aminobenzene-5'-phosphate <-> 2 H(+) + diphosphate(3-) + 7,8-H2pterin-6-yl-methyl-4-(β-D-ribofuranosyl)aminobenzene 5'-phosphate in the intracellular. MNXR55232_i, encoded by MetaCyc_GCZJ_187_MONOMER.